One subsystem of iCN718 strain model 480119.5, a genome-scale metabolic model of Acinetobacter baumannii strain 480119.5: 20 reactions and 25 genes.

- ATP C10H12N5O13P3 + L-Glutamate => ADP C10H12N5O10P2 + L-Glutamate 5-phosphate in the cytosol. Glutamate 5-kinase (EC 2.7.2.11), encoded by ABAYE0962.
- L-Glutamate 5-phosphate + H+ + NADPH => L-Glutamate 5-semialdehyde + NADP+ + Phosphate in the cytosol. Glutamate-5-semialdehyde dehydrogenase (EC 1.2.1.41), encoded by ABAYE3276.
- L-Glutamate 5-semialdehyde <=> 1-Pyrroline-5-carboxylate + H2O + H+ in the cytosol. L-glutamate 5-semialdehyde dehydratase (spontaneous), no gene assigned.
- 1-Pyrroline-5-carboxylate + 2 H+ + NADPH <=> NADP+ + L-Proline in the cytosol. Pyrroline-5-carboxylate reductase (EC 1.5.1.2), encoded by ABAYE2533 or ABAYE3151.
- 1-Pyrroline-5-carboxylate + 2 H+ + NADH => NAD+ + L-Proline in the cytosol. Pyrroline-5-carboxylate reductase(nadh) (EC 1.5.1.2, 1.5.99.8), encoded by ABAYE2533 or ABAYE3151.
- Acetyl-CoA + L-Glutamate => N-Acetyl-L-glutamate + CoA + H+ in the cytosol. N-acetylglutamate synthase (EC 2.3.1.1), encoded by ABAYE3105 or ABAYE3839.
- N-Acetyl-L-glutamate + ATP C10H12N5O13P3 => N-Acetyl-L-glutamyl 5-phosphate + ADP C10H12N5O10P2 in the cytosol. Acetylglutamate kinase (EC 2.7.2.8), encoded by ABAYE2927.
- N-Acetyl-L-glutamyl 5-phosphate + H+ + NADPH => N-Acetyl-L-glutamate 5-semialdehyde + NADP+ + Phosphate in the cytosol. N-acetyl-g-glutamyl-phosphate reductase (EC 1.2.1.38), encoded by ABAYE1653.
- N-Acetyl-L-glutamate 5-semialdehyde + L-Glutamate => N2-Acetyl-L-ornithine + 2-Oxoglutarate in the cytosol. Acetylornithine transaminase (EC 2.6.1.11), encoded by ABAYE1625.
- N2-Acetyl-L-ornithine + L-Glutamate <=> N-Acetyl-L-glutamate + Ornithine in the cytosol. Ornithine transacetylase (EC 2.3.1.35), encoded by ABAYE3105.
- Carbamoyl phosphate + Ornithine => L-Citrulline + H+ + Phosphate in the cytosol. Ornithine carbamoyltransferase (EC 2.1.3.3), encoded by ABAYE1571.
- L-Aspartate + ATP C10H12N5O13P3 + L-Citrulline <=> AMP C10H12N5O7P + N(omega)-(L-Arginino)succinate + H+ + Diphosphate in the cytosol. Argininosuccinate synthase (EC 6.3.4.5), encoded by ABAYE2641.
- N(omega)-(L-Arginino)succinate <=> L-Arginine + Fumarate in the cytosol. Argininosuccinate lyase (EC 4.3.2.1), encoded by ABAYE3511.
- H2O + N4 Acetylaminobutanal C6H11NO2 + NAD+ <=> 4 Acetamidobutanoate C6H10NO3 + 2 H+ + NADH in the cytosol. N4 AcetylaminobutanalNAD oxidoreductase (EC 1.2.1.3), encoded by ABAYE1028 or ABAYE1460 or ABAYE2333 or ABAYE2837.
- 4-Aminobutanal + H2O + NADP+ <=> 4-Aminobutanoate + 2 H+ + NADPH in the cytosol. 4-Aminobutyraldehyde:NAD+ oxidoreductase (EC 1.2.1, 1.2.1.3), encoded by ABAYE1028 or ABAYE1460 or ABAYE2333 or ABAYE2837.
- 4-Aminobutanoate + L-Histidine <=> H2O + Homocarnosine in the cytosol. Alpha-Aminobutyryl histidine hydrolase (EC 3.4.13.18, 3.4.13.20, 3.4.13.3), encoded by ABAYE1209.
- 5-Methylthioadenosine + H2O <=> 5-Methylthio-D-ribose + Adenine in the cytosol. Methylthioadenosine nucleosidase (EC 3.2.2.16, 3.2.2.9), encoded by ABAYE3028 or ABAYE3846.
- 4 Guanidinobutanamide C5H13N4O + H2O <=> 4 Guanidinobutanoate C5H11N3O2 + Ammonium in the cytosol. GUANIDINOBUTANAMIDE-NH3-RXN (EC 3.5.1.4), encoded by ABAYE1700 or ABAYE2422.
- H2O + 2 H+ + Urea CH4N2O <=> CO2 + 2 Ammonium in the cytosol. Urease (EC 3.5.1.5), encoded by ABAYE2776 and ABAYE2777 and ABAYE2778.
- Allophanate C2H3N2O3 + H2O + 3 H+ <=> 2 CO2 + 2 Ammonium in the cytosol. Allophanate hydrolase (EC 3.5.1.54), encoded by ABAYE2439.

Genes: ABAYE0962, ABAYE3276, ABAYE2533, ABAYE3151, ABAYE3105, ABAYE3839, ABAYE2927, ABAYE1653, ABAYE1625, ABAYE1571, ABAYE2641, ABAYE3511, ABAYE1028, ABAYE1460, ABAYE2333, ABAYE2837, ABAYE3028, ABAYE3846, ABAYE1209, ABAYE1700, ABAYE2422, ABAYE2776, ABAYE2777, ABAYE2778, ABAYE2439

Subsystem: Urea cycle and metabolism of amino groups